AGORA2 Klebsiella pneumoniae UHKPC 52: Purine catabolism
Organism: Klebsiella pneumoniae UHKPC 52
15 reactions and 22 genes.
Reactions are grouped by the subsystem they have in other AGORA2 strains.

reaction | equation | compartment | EC | gene rule | PMID
5AIZCDC: 5aizc decarboxylase | 5-amino-1-(5-phospho-D-ribosyl)imidazole-4-carboxylate + proton -> 5-amino-1-(5-phospho-D-ribosyl)imidazole + Carbon dioxide | cytoplasm | 4.1.1.21 | (Y974_RS04435 and Y974_RS04430) or Y974_RS04435 or Y974_RS04430 | -
5HISAH: 5-Hydroxyisourate amidohydrolase | 5-Hydroxyisourate + Water <-> 5-Hydroxy-2-oxo-4-ureido-2,5-dihydro-1H-imidazole-5-carboxylate + proton | cytoplasm | - | Y974_RS25735 or WP_004152268.1 or WP_002898996.1 | -
ADA: Adenosine Deaminase | Adenosine + Water + proton -> Inosine + Ammonium | cytoplasm | 3.5.4.4 | WP_004151209.1 or Y974_RS21425 | -
PUNP5: Purine-Nucleoside Phosphorylase (Inosine) | Inosine + hydrogenphosphate <-> Hypoxanthine + alpha-D-Ribose 1-phosphate | cytoplasm | 2.4.2.1, 2.4.2.15 | Y974_RS06935 or WP_002887789.1 | -
PUNP6: Purine-Nucleoside Phosphorylase (Deoxyinosine) | Deoxyinosine + hydrogenphosphate <-> 2-Deoxy-D-ribose 1-phosphate + Hypoxanthine | cytoplasm | 2.4.2.1, 2.4.2.4 | Y974_RS06935 or WP_002887789.1 | -
PUNP2: Purine-Nucleoside Phosphorylase (Deoxyadenosine) | 2-deoxyadenosine + hydrogenphosphate <-> 2-Deoxy-D-ribose 1-phosphate + Adenine | cytoplasm | 2.4.2.1 | Y974_RS06935 or WP_002887789.1 | -
PUNP4: Purine-Nucleoside Phosphorylase (Deoxyguanosine) | Deoxyguanosine + hydrogenphosphate <-> 2-Deoxy-D-ribose 1-phosphate + Guanine | cytoplasm | 2.4.2.1, 2.4.2.4 | Y974_RS06935 or WP_002887789.1 | -
GUAD: Guanine Deaminase | Guanine + Water + proton -> Ammonium + Xanthine | cytoplasm | 3.5.4.3 | Y974_RS22200 or WP_002905525.1 or Y974_RS21425 or WP_004151209.1 | -
XPPTr: Xanthine phosphoribosyltransferase, reversible | Diphosphate + Xanthosine 5-phosphate <-> 5-Phospho-alpha-D-ribose 1-diphosphate + Xanthine | cytoplasm | 2.4.2.22, 2.4.2.8 | Y974_RS06180 or Y974_RS05595 or WP_002889733.1 | -
PUNP3: Purine-Nucleoside Phosphorylase (Guanosine) | Guanosine + hydrogenphosphate <-> Guanine + alpha-D-Ribose 1-phosphate | cytoplasm | 2.4.2.1, 2.4.2.15 | Y974_RS06935 or WP_002887789.1 | -
PNSDOPRT: Purine nucleoside:orthophosphate ribosyltransferase | Nebularine + hydrogenphosphate <-> Purine + alpha-D-Ribose 1-phosphate | cytoplasm | - | WP_002887789.1 | -
ADNUC: adenosine hydrolase | Adenosine + Water -> Adenine + D-ribose | cytoplasm | 3.2.2.8 | Y974_RS21655 or Y974_RS06735 or Y974_RS18825 or WP_004151492.1 | -
ALLTN: allantoinase | Allantoin + Water -> allantoate + proton | cytoplasm | 3.5.2.5 | WP_002905520.1 | -
ALLTAH: Allantoate amidinohydrolase | allantoate + Water <-> (-)-Ureidoglycolate + Urea | cytoplasm | 3.5.3.4 | WP_004151698.1 | -
NTD11: 5-Nucleotidase (IMP) | Water + IMP -> Inosine + hydrogenphosphate | cytoplasm | 3.1.3.5, 3.1.3.99 | Y974_RS09960 or Y974_RS04515 | -